Riboflavin Metabolism in Saccharomyces cerevisiae S288C
Subsystem of Sc_iND750 (zenenhm85/FBA), a genome-scale metabolic model of Saccharomyces cerevisiae S288C. It holds 12 reactions and 7 genes.

1. acid phosphatase extracellular secreted (ACP1e), EC 3.1.3.2
   FMN + H2O -> Phosphate + Riboflavin  (extra_organism)
   Genes: PHO11 [YAR071W]

2. 3 4 Dihydroxy 2 butanone 4 phosphate synthase (DB4PS), EC 4.1.99.12
   D Ribulose 5 phosphate -> 3 4 dihydroxy 2 butanone 4 phosphate + Formate + H  (cytosol)

3. riboflavin synthase (RBFSa), EC 2.5.1.9
   4 1 D Ribitylamino 5 aminouracil + 3 4 dihydroxy 2 butanone 4 phosphate -> 6 7 Dimethyl 8 1 D ribityl lumazine + 2 H2O + Phosphate  (cytosol)
   Genes: RIB4 [YOL143C]

4. riboflavin synthase (RBFSb), EC 2.5.1.9
   2 6 7 Dimethyl 8 1 D ribityl lumazine -> 4 1 D Ribitylamino 5 aminouracil + Riboflavin  (cytosol)
   Genes: RIB5 [YBR256C]

5. riboflavin kinase (RBFK), EC 2.7.1.26
   ATP + Riboflavin -> ADP + FMN + H  (cytosol)
   Genes: FMN1 [YDR236C]

6. FMN adenylyltransferase (FMNAT), EC 2.7.7.2
   ATP + FMN + H -> FAD + Diphosphate  (cytosol)
   Genes: FAD1 [YDL045C]

7. GTP cyclohydrolase II (GTPCII), EC 3.5.4.25
   GTP + 3 H2O -> 2 5 Diamino 6 hydroxy 4 5 phosphoribosylamino pyrimidine + Formate + 2 H + Diphosphate  (cytosol)
   Genes: RIB1 [YBL033C]

8. diaminohydroxyphosphoribosylaminopyrimidine deaminase (DHPPDA), EC 3.5.4.26
   2 5 Diamino 6 hydroxy 4 5 phosphoribosylamino pyrimidine + H + H2O -> 5 Amino 6 5 phosphoribosylamino uracil + Ammonium  (cytosol)
   Genes: RIB7 [YBR153W]

9. 5 amino 6 5 phosphoribosylamino uracil reductase (APRAUR), EC 1.1.1.193
   5 Amino 6 5 phosphoribosylamino uracil + H + Nicotinamide adenine dinucleotide phosphate reduced -> 5 Amino 6 5 phosphoribitylamino uracil + NADP+  (cytosol)
   Genes: RIB7 [YBR153W]

10. pyrimidine phosphatase (PMDPHT), EC 3.1.3.-, 3.1.3.104
   5 Amino 6 5 phosphoribitylamino uracil + H2O -> 4 1 D Ribitylamino 5 aminouracil + Phosphate  (cytosol)

11. riboflavin kinase mitochondrial (RBFKm), EC 2.7.1.26
   ATP + Riboflavin -> ADP + FMN + H  (mitochondria)
   Genes: FMN1 [YDR236C]

12. FMN adenylyltransferase (FMNATm), EC 2.7.7.2
   ATP + FMN + H -> FAD + Diphosphate  (mitochondria)